AGORA2 Salmonella enterica subsp enterica serovar Newport str CVM 21554: Biotin metabolism
Organism: Salmonella enterica subsp enterica serovar Newport str CVM 21554
17 reactions and 9 genes.

- L-alanine + H+ + Pimeloyl-CoA ⇌ 8-Amino-7-oxononanoate + CO2 + CoA in the cytosol. 8-amino-7-oxononanoate synthase (EC 2.3.1.47), no gene assigned.
- 8-Amino-7-oxononanoate + S-Adenosyl-L-methionine ⇌ S-Adenosyl-4-methylthio-2-oxobutanoate + 7,8-Diaminononanoate in the cytosol. adenosylmethionine-8-amino-7-oxononanoate transaminase (EC 2.6.1.62), encoded by 858308.3.3617.peg.
- ATP + CO2 + 7,8-Diaminononanoate → ADP + Dethiobiotin + 3 H+ + phosphate in the cytosol. dethiobiotin synthase (EC 6.3.3.3), encoded by 858308.3.1605.peg or 858308.3.3621.peg.
- S-Adenosyl-L-methionine + Dethiobiotin + Sulfur → Biotin + 5-Deoxyadenosine + H+ + L-methionine in the cytosol. Biotin synthase (EC 2.8.1.6), encoded by 858308.3.3618.peg.
- d-biotin d-sulfoxide + H+ + NADH → Biotin + H2O + NAD+ in the cytosol. Biotin sulfoxide reductase (EC 1.-.-.-), encoded by SEEN554_18050.
- d-biotin d-sulfoxide + H+ + NADPH → Biotin + H2O + NADP+ in the cytosol. Biotin sulfoxide reductase (EC 1.-.-.-), encoded by SEEN554_18050.
- Holocarboxylase (biotin covalent bound to Lys residue of apoC) + ATP + Bicarbonate ⇌ ADP + Carboxybiotin-carboxyl-carrier protein + H+ + phosphate in the cytosol. biotin-carboxyl-carrier-protein:carbon-dioxide ligase (ADP-forming) (EC 6.3.4.14), encoded by SEEN554_19340 and SEEN554_19345 and unknown gene and SEEN554_15615.
- S-Adenosyl-L-methionine + Malonyl-CoA → S-Adenosyl-L-homocysteine + Malonyl-CoA methyl ester in the cytosol. Malonyl-CoA methyltransferase BioC (EC 2.1.1.197), no gene assigned.
- H+ + Malonyl-[acyl-carrier protein] + Malonyl-CoA methyl ester → 3-ketoglutaryl-ACP methyl ester + CO2 + CoA in the cytosol. Malonyl-CoA condensation catalyzed by FabH, no gene assigned.
- 3-ketoglutaryl-ACP methyl ester + H+ + NADPH → 3-hydroxyglutaryl-ACP methyl ester + NADP+ in the cytosol. 3-ketoacyl-ACP-reductase (FabG), no gene assigned.
- 3-hydroxyglutaryl-ACP methyl ester → Enoylglutaryl-ACP methyl ester + H2O in the cytosol. 3-hydroxyacyl-ACP-dehydratase (FabZ), no gene assigned.
- Enoylglutaryl-ACP methyl ester + H+ + NADPH → Glutaryl-ACP methyl ester + NADP+ in the cytosol. Enoyl-ACP-reductase (FabI), no gene assigned.
- Glutaryl-ACP methyl ester + H+ + Malonyl-[acyl-carrier protein] → 3-ketopimeloyl-ACP methyl ester + acyl carrier protein + CO2 in the cytosol. Glutaryl-ACP condensation catalyzed by FabB or FabF, no gene assigned.
- 3-ketopimeloyl-ACP methyl ester + H+ + NADPH → 3-hydroxypimeloyl-ACP methyl ester + NADP+ in the cytosol. 3-ketoacyl-ACP-reductase (FabG), no gene assigned.
- 3-hydroxypimeloyl-ACP methyl ester → Enoylpimeloyl-ACP methyl ester + H2O in the cytosol. 3-hydroxyacyl-ACP-dehydratase (FabZ), no gene assigned.
- Enoylpimeloyl-ACP methyl ester + H+ + NADPH → NADP+ + Pimeloyl-ACP methyl ester in the cytosol. Enoyl-ACP-reductase (FabI), no gene assigned.
- H2O + Pimeloyl-ACP methyl ester → H+ + methanol + Pimeloyl-ACP in the cytosol. Cleavage of ester from pimeloyl-ACP methyl ester (BioH) (EC 3.1.1.85), encoded by 858308.3.1459_4.peg.